Dioxin degradation in Methanococcus maripaludis (strain S2 / LL)
Subsystem of Path2Models BMID000000141286, a genome-scale metabolic model of Methanococcus maripaludis (strain S2 / LL). It holds 2 reactions and 2 genes.
The model assigns no subsystems; reactions are grouped by the KEGG pathway of their KEGG reaction, so a group may be only a fragment of its pathway. Arrows are two-way because the pipeline did not curate directions.

- H(+) + NADH(2-) + acetyl-CoA(4-) <=> CoA + acetaldehyde + NAD(+) in the intracellular. acetaldehyde:NAD+ oxidoreductase (CoA-acetylating) (EC 1.2.1.10), encoded by MetaCyc_GJ77_1460_MONOMER. KEGG R00228.
- (3E)-2-oxohex-3-enedioate <=> (3E)-2-oxohex-3-enedioate in the intracellular. R03966 (EC 5.3.2.-, 5.3.2.6), encoded by dmpI. KEGG R03966.